Sulfur metabolism in Acinetobacter baumannii strain 470.3355
Subsystem of iCN718 strain model 470.3355, a genome-scale metabolic model of Acinetobacter baumannii strain 470.3355. It holds 6 reactions and 6 genes.

1. Sulfate adenylyltransferase (SADT), EC 2.7.7.4
   ATP C10H12N5O13P3 + H+ + Sulfate → Adenosine 5'-phosphosulfate + Diphosphate  (cytosol)
   Genes: ABAYE2790 and ABAYE2791

2. Adenylyl-sulfate kinase (ADSK), EC 2.7.1.25
   Adenosine 5'-phosphosulfate + ATP C10H12N5O13P3 → ADP C10H12N5O10P2 + H+ + 3'-Phosphoadenylyl sulfate  (cytosol)
   Genes: ABAYE2790

3. Phosphoadenylyl-sulfate reductase (thioredoxin) (PAPSR), EC 1.8.4.8
   3'-Phosphoadenylyl sulfate + Reduced thioredoxin → 2 H+ + Adenosine 3',5'-bisphosphate + Sulfite + Oxidized thioredoxin  (cytosol)
   Genes: ABAYE0709

4. 3',5'-bisphosphate nucleotidase (BPNT), EC 3.1.3.7, 3.1.3.97
   H2O + Adenosine 3',5'-bisphosphate → AMP C10H12N5O7P + Phosphate  (cytosol)
   Genes: ABAYE2037

5. Sulfite reductase (NADPH2) (SULR), EC 1.8.1.2
   5 H+ + 3 NADPH + Sulfite → 3 H2O + Hydrogen sulfide + 3 NADP+  (cytosol)
   Genes: ABAYE0634 or ABAYE0682

6. SULRSI
   3 H2O + 3 NADP+ + Selenite → 4 H+ + 3 NADPH + Selenate  (cytosol)
   Genes: ABAYE0634